Nitrogen metabolism in an organism or community that the file does not name
Subsystem of newmethylococcus_new (xinlia/BuildGEM), a genome-scale metabolic model of an organism or community that the file does not name. It holds 8 reactions and 20 genes.

1. carbonate hydro-lyase (carbon-dioxide-forming), EC 4.2.1.1
   H2O + CO2 -> Hydron + Bicarbonate  (cytoplasm)
   Genes: MCA0910 or MCA1080 or MCA1442 or MCA1665

2. hydroxylamine:ferricytochrome-c oxidoreductase, EC 1.7.2.6
   H2O + 4 Cytochrome c3+ + Hydroxylamine <-> 5 Hydron + 4 Reduced cytochrome c + Nitrite  (cytoplasm)
   Genes: MCA0956

3. reduced ferredoxin:dinitrogen oxidoreductase (ATP-hydrolysing), EC 1.18.6.1
   16 H2O + 8 Hydron + 16 ATP + 8 Reducedferredoxin + Nitrogen -> 16 Adenosine 5'-diphosphate + 16 Phosphoric acid + 2 Ammonia + 8 Oxidizedferredoxin + Hydrogen  (cytoplasm)
   Genes: MCA0229 and MCA0230 and MCA0231

4. nitrite:(acceptor) oxidoreductase, EC 1.7.99.4
   H2O + 2 Cytochrome c3+ + Nitrite <-> 2 Hydron + 2 Reduced cytochrome c + Nitric acid  (cytoplasm)
   Genes: MCA0590

5. ammonia:NAD+ oxidoreductase, EC 1.7.1.4
   3 Hydron + 3 Reduced nicotinamide adenine dinucleotide + Nitrite <-> 2 H2O + 3 NAD+ + Ammonia  (cytoplasm)
   Genes: MCA0591 and MCA0592

6. nitrous-oxide:ferricytochrome-c oxidoreductase, EC 1.7.2.5
   2 Hydron + 2 Reduced cytochrome c + 2 Nitrogen monoxide -> H2O + 2 Cytochrome c3+ + Nitrous oxide;  (cytoplasm)
   Genes: MCA2400 and MCA2401

7. ammonia,ubiquinol:oxygen oxidoreductase;, EC 1.14.99.39
   Oxygen + Ammonia + Ubiquinol -> H2O + Hydroxylamine + Ubiquinone  (cytoplasm)
   Genes: (MCA1796 or MCA2853) and (MCA1797 or MCA2854) and (MCA1798 or MCA2855 or MCA0295)

8. carbonate hydro-lyase (carbon-dioxide-forming);, EC 4.2.1.1
   Carbonicacid -> H2O + CO2  (cytoplasm)
   Genes: MCA0910 or MCA1080 or MCA1442 or MCA1665

Genes: MCA0956, MCA0910, MCA1080, MCA1442, MCA1665, MCA0229, MCA0230, MCA0231, MCA0590, MCA0591, MCA0592, MCA2400, MCA2401, MCA1796, MCA2853, MCA1797, MCA2854, MCA1798, MCA2855, MCA0295